A KEGG organism pathway
Organism: Citrobacter sp. FDAARGOS_156 (Prokaryotes > Bacteria > Enterobacteria > Citrobacter)
Derived from the reference map by orthology, which does not show that the pathway is active here.

## Genes
  AL515_13755: long-chain-fatty-acid--CoA ligase FadD [K01897; EC 6.2.1.3]
  AL515_02630: NAD(+) diphosphatase [K03426; EC 3.6.1.22]
  AL515_22140: FAD-binding oxidoreductase [K00803; EC 2.5.1.26]
  AL515_10395: NADP-dependent isocitrate dehydrogenase [K00031; EC 1.1.1.42]
  AL515_11550: superoxide dismutase [Cu-Zn] SodC2 [K04565; EC 1.15.1.1]
  AL515_02185: superoxide dismutase [Mn] [K04564; EC 1.15.1.1]
  AL515_11505: superoxide dismutase [Fe] [K04564; EC 1.15.1.1]

The pathway described above: Peroxisome - Citrobacter sp. FDAARGOS_156
KEGG pathway cif04146
Class: Cellular Processes > Transport and catabolism

Peroxisomes are essential organelles that play a key role in redox signalling and lipid homeostasis. They contribute to many crucial metabolic processes such as fatty acid oxidation, biosynthesis of ether lipids and free radical detoxification. The biogenesis of peroxisomes starts with the early peroxins PEX3, PEX16 and PEX19 and proceeds via several steps. The import of membrane proteins into peroxisomes needs PEX19 for recognition, targeting and insertion via docking at PEX3. Matrix proteins in the cytosol are recognized by peroxisomal targeting signals (PTS) and transported to the docking complex at the peroxisomal membrane. Peroxisomes' deficiencies lead to severe and often fatal inherited peroxisomal disorders (PD). PDs are usually classified in two groups. The first group is disorders of peroxisome biogenesis which include Zellweger syndrome, and the second group is single peroxisomal enzyme deficiencies.
